488.146 (emmamglass/reconstructor): Citrate cycle (TCA cycle)
Organism: Neisseria mucosa
13 reactions and 22 genes.
The model file names no subsystems; reactions are grouped by the subsystem or pathway that their identifiers have in BiGG, VMH, KEGG or MetaCyc, so a group may be only a fragment of its pathway.
Gene identifiers with a prefix, such as nsi:A6J88_07595, appear to be sequence matches in KEGG and can belong to other species.

1. Fumarate Hydratase (rxn33856_c), EC 4.2.1.2
   L-Malate <=> H2O + Fumarate  (cytosol)
   Genes: nsi:A6J88_07595 or ccv:CCV52592_0433 or nsf:FAH66_02835

2. Complex_II (rxn30643_c), EC 1.3.5.1
   Q + Succinate <=> QH2 + Fumarate  (cytosol)
   Genes: nfv:FAH67_00965 or nsf:FAH66_01200 or gap:GAPWK_1458 or ebt:EBL_c34160 or lhk:LHK_02418 or caba:SBC2_75270 or nfv:FAH67_00955 or nms:NMBM01240355_0948

3. Malate Dehydrogenase (Nad) (rxn34245_c), EC 1.1.1.299, 1.1.1.37
   NAD + L-Malate <=> NADH + Oxaloacetate + H+  (cytosol)
   Genes: nmj:NM96_05755

4. (S)-Malate:(acceptor) oxidoreductase (rxn05815_c), EC 1.1.5.4
   L-Malate + A <=> Oxaloacetate + AH2  (cytosol)
   Genes: acti:UA75_05545 or nsf:FAH66_08470

5. Citrate Synthase (rxn34204_c), EC 2.3.3.1, 2.3.3.16, 2.3.3.3
   H2O + Acetyl-CoA + Oxaloacetate => CoA + H+ + Citrate  (cytosol)
   Genes: nsf:FAH66_01225

6. Aconitate Hydratase (rxn33231_c), EC 4.2.1.3, 4.2.1.4
   Citrate <=> H2O + cis-Aconitate  (cytosol)
   Genes: nmj:NM96_01525 or dex:HWD60_11570

7. Aconitate Hydratase, Cytoplasmic, Putative / Citrate Hydro-Lyase/Aconitase, Putative (rxn34304_c), EC 4.2.1.3
   cis-Aconitate + H2O <=> Isocitrate  (cytosol)
   Genes: nmj:NM96_01525 or dex:HWD60_11570

8. Isocitrate:Nadp+ Oxidoreductase (rxn32171_c), EC 1.1.1.42
   NADP + Isocitrate <=> NADPH + H+ + Oxalosuccinate  (cytosol)
   Genes: nsf:FAH66_05810

9. IDH (ambiguous) (rxn25051_c), EC 1.1.1.42, 4.1.1.-
   Oxalosuccinate + H+ => CO2 + 2-Oxoglutarate  (cytosol)
   Genes: nsf:FAH66_05810

10. 2-Oxoglutarate Dehydrogenase E1 Component, Putative / Oxoglutarate Decarboxylase, Putative / Alpha-Ketoglutaric Dehydrogenase, Putative (rxn31217_c), EC 1.2.4.2
   2-Oxoglutarate + TPP + H+ => 3-Carboxy-1-hydroxypropyl-ThPP + CO2  (cytosol)
   Genes: nsf:FAH66_01230

11. 2-oxoglutarate dehydrogenase E1 component, putative / oxoglutarate decarboxylase, putative / alpha-ketoglutaric dehydrogenase, putative (rxn31243_c), EC 1.2.4.2
   3-Carboxy-1-hydroxypropyl-ThPP + Enzyme N6-(lipoyl)lysine <=> TPP + S-Succinyldihydrolipoamide-E  (cytosol)
   Genes: nsf:FAH66_01230

12. 2-oxoacid dehydrogenase family protein (rxn31235_c), EC 2.3.1.61
   Succinyl-CoA + Dihydrolipoamide-E <=> S-Succinyldihydrolipoamide-E + CoA  (cytosol)
   Genes: nmq:NMBM04240196_1206

13. Succinate Thiokinase (rxn28991_c), EC 6.2.1.5
   ATP + CoA + Succinate <=> ADP + Phosphate + Succinyl-CoA  (cytosol)
   Genes: nms:NMBM01240355_0957 or nmm:NMBM01240149_1130

Genes: nsi:A6J88_07595, ccv:CCV52592_0433, nsf:FAH66_02835, nmj:NM96_01525, dex:HWD60_11570, nmj:NM96_05755, acti:UA75_05545, nsf:FAH66_08470, nfv:FAH67_00965, nsf:FAH66_01200, gap:GAPWK_1458, ebt:EBL_c34160, lhk:LHK_02418, caba:SBC2_75270, nfv:FAH67_00955, nms:NMBM01240355_0948, nms:NMBM01240355_0957, nmm:NMBM01240149_1130, nsf:FAH66_01225, nsf:FAH66_05810, nmq:NMBM04240196_1206, nsf:FAH66_01230